Propanoate metabolism in Chlamydophila felis (strain Fe/C-56)
Subsystem of Path2Models BMID000000140847, a genome-scale metabolic model of Chlamydophila felis (strain Fe/C-56). It holds 3 reactions and 6 genes.
The model assigns no subsystems; reactions are grouped by the KEGG pathway of their KEGG reaction, so a group may be only a fragment of its pathway. Arrows are two-way because the pipeline did not curate directions.

1. Acetyl-CoA:carbon-dioxide ligase (ADP-forming) (MNXR358_i), EC 6.4.1.2
   H(+) + malonyl-CoA(5-) + ADP + phosphate ⇌ acetyl-CoA(4-) + ATP + bicarbonate  (intracellular)
   Genes: CF0454 or CF0455 or CF0628 or CF0660

2. Succinate:CoA ligase (ADP-forming) (MNXR4958_i), EC 6.2.1.4, 6.2.1.5
   ADP + phosphate + succinyl-CoA(5-) ⇌ CoA + succinate(2-) + ATP  (intracellular)
   Genes: CF0229 or CF0230

3. Succinate:CoA ligase (GDP-forming) (MNXR55927_i), EC 6.2.1.4
   H(+) + CoA + succinate(2-) + GTP ⇌ GDP(2-) + phosphate + succinyl-CoA(5-)  (intracellular)
   Genes: CF0229 or CF0230